One subsystem of Gut microbiome atlas model msp_0373, a genome-scale metabolic model of [Clostridium] sp. 2789STDY5608884 (metagenomic species pangenome msp_0373): 3 reactions.
The model file names no subsystems; reactions are grouped by the subsystem or pathway that their identifiers have in BiGG, VMH, KEGG or MetaCyc, so a group may be only a fragment of its pathway.

- HMG-CoA <-> Acetyl-CoA + Acetoacetate in the cytosol. (S)-3-Hydroxy-3-methylglutaryl-CoA acetoacetate-lyase (EC 4.1.3.4), no gene assigned.
- Succinyl-CoA + Acetoacetate <-> Succinate + Acetoacetyl-CoA in the cytosol. Succinyl-CoA:3-oxo-acid CoA-transferase (EC 2.8.3.5), no gene assigned.
- NAD + (R)-3-Hydroxybutanoate <-> NADH + H+ + Acetoacetate in the cytosol. (R)-3-Hydroxybutanoate:NAD+ oxidoreductase (EC 1.1.1.30), no gene assigned.

Subsystem: Synthesis and degradation of ketone bodies